A KEGG organism pathway
Organism: Phytobacter diazotrophicus (Prokaryotes > Bacteria > Enterobacteria > Phytobacter)
Derived from the reference map by orthology, which does not show that the pathway is active here.

Reactions
- 2-Hydroxymuconate <=> gamma-Oxalocrotonate (R03966, EC 5.3.2.6). Catalysed by 4-oxalocrotonate tautomerase: HHA33_13795, pptA (HHA33_15065).
- 2-Hydroxy-2,4-pentadienoate => 4-Hydroxy-2-oxopentanoate. 2-Hydroxy-2,4-pentadienoate + H2O <=> 4-Hydroxy-2-oxopentanoate (R02601, EC 4.2.1.80). Catalysed by 2-keto-4-pentenoate hydratase: HHA33_22620.
- Acetaldehyde => Acetyl-CoA. Acetaldehyde + CoA + NAD+ <=> Acetyl-CoA + NADH + H+ (R00228, EC 1.2.1.10). Catalysed by acetaldehyde dehydrogenase / alcohol dehydrogenase: adhE (HHA33_16235).
- 2-Hydroxy-5-methyl-cis,cis-muconate <=> 2-Oxo-5-methyl-cis-muconate (R05389, EC 5.3.2.6). Catalysed by 4-oxalocrotonate tautomerase: HHA33_13795, pptA.
- 2-Carboxy-2,5-dihydro-5-oxofuran-2-acetate => 2-Oxo-2,3-dihydrofuran-5-acetate. 2-Carboxy-2,5-dihydro-5-oxofuran-2-acetate <=> 2-Oxo-2,3-dihydrofuran-5-acetate + CO2 (R03470, EC 4.1.1.44). Catalysed by 4-carboxymuconolactone decarboxylase: HHA33_11410.
- Phenol => 4-Hydroxybenzoate. 4-Hydroxybenzoate <=> Phenol + CO2 (R01238, EC 4.1.1.61). Catalysed by vanillate/4-hydroxybenzoate decarboxylase subunit C: HHA33_07485; flavin prenyltransferase: HHA33_06785, HHA33_07490, HHA33_09865; vanillate/4-hydroxybenzoate decarboxylase subunit D: HHA33_07480.
- epsilon-Caprolactone => 6-Hydroxyhexanoic acid. epsilon-Caprolactone + H2O <=> 6-Hydroxyhexanoic acid (R03751, EC 3.1.1.17). Catalysed by gluconolactonase: HHA33_03020.
- 1-Hydroxymethylnaphthalene => 1-Naphthaldehyde. 1-Hydroxymethylnaphthalene + NAD+ <=> 1-Naphthaldehyde + NADH + H+ (R06917, EC 1.1.1.1). Catalysed by alcohol dehydrogenase: fucO (HHA33_01780); S-(hydroxymethyl)glutathione dehydrogenase / alcohol dehydrogenase: HHA33_14720; acetaldehyde dehydrogenase / alcohol dehydrogenase: adhE; alcohol dehydrogenase: fucO (HHA33_01780), HHA33_16665.
- (2-Naphthyl)methanol => 2-Naphthaldehyde. (2-Naphthyl)methanol + NAD+ <=> 2-Naphthaldehyde + NADH + H+ (R06927, EC 1.1.1.1). Catalysed by alcohol dehydrogenase: fucO; S-(hydroxymethyl)glutathione dehydrogenase / alcohol dehydrogenase: HHA33_14720; acetaldehyde dehydrogenase / alcohol dehydrogenase: adhE; alcohol dehydrogenase: fucO, HHA33_16665.

This pathway is Degradation of aromatic compounds - Phytobacter diazotrophicus.
KEGG pathway pdz01220
Class: Pathway map
